Path2Models BMID000000140548: Benzoxazinoid biosynthesis
Organism: Staphylococcus pseudintermedius (strain HKU10-03)
1 reaction and 3 genes.
The model assigns no subsystems; reactions are grouped by the KEGG pathway of their KEGG reaction, so a group may be only a fragment of its pathway. Arrows are two-way because the pipeline did not curate directions.

1. (1S,2R)-1-C-(indol-3-yl)glycerol 3-phosphate D-glyceraldehyde-3-phosphate-lyase, EC 4.1.2.8, 4.2.1.20
   indole + D-glyceraldehyde 3-phosphate <-> (1S,2R)-1-C-(indol-3-yl)glycerol 3-phosphate(2-)  (intracellular)
   Genes: SPSINT_2132 or MetaCyc_GH0P_2209_MONOMER or MetaCyc_GH0P_2210_MONOMER